One subsystem of SRR9220534.asm1 (Gibbons-Lab/2021_microbiome_course_data), a genome-scale metabolic model of an organism or community that the file does not name: 10 reactions and 20 genes.
The model file names no subsystems; reactions are grouped by the subsystem or pathway that their identifiers have in BiGG, VMH, KEGG or MetaCyc, so a group may be only a fragment of its pathway.

1. Alanine racemase, EC 5.1.1.1
   L-Alanine ⇌ D-Alanine  (cytosol)
   Genes: k141_100_153 or k141_108_315 or k141_20_18 or k141_67_3

2. D-Amino acid dehydrogenase, EC 1.4.99.1
   D-Alanine + FAD + H2O → FADH2 + Ammonium + Pyruvate  (cytosol)
   Genes: k141_20_17

3. L-alanine transaminase, EC 2.6.1.2
   2-Oxoglutarate + L-Alanine ⇌ L-Glutamate + Pyruvate  (cytosol)
   Genes: k141_41_49 or k141_64_115 or k141_64_40

4. Aspartate transaminase, EC 2.6.1.1
   2-Oxoglutarate + L-Aspartate ⇌ L-Glutamate + Oxaloacetate  (cytosol)
   Genes: k141_100_152 or k141_33_36 or k141_37_348 or k141_41_49 or k141_56_61 or k141_64_115 or k141_64_40

5. L-asparaginase, EC 3.5.1.1, 3.5.1.38, 3.5.5.4
   L-Asparagine + H2O → L-Aspartate + Ammonium  (periplasm)
   Genes: k141_108_324 or k141_37_204

6. L-asparaginase, EC 3.5.1.1, 3.5.1.38, 3.5.5.4
   L-Asparagine + H2O → L-Aspartate + Ammonium  (cytosol)
   Genes: k141_108_324 or k141_30_61 or k141_37_204 or k141_64_201

7. Asparagine synthase (glutamine-hydrolysing), EC 6.3.5.4
   L-Aspartate + ATP + L-Glutamine + H2O → AMP + L-Asparagine + L-Glutamate + H+ + Diphosphate  (cytosol)
   Genes: k141_50_69 or k141_64_201

8. Asparagine synthetase, EC 6.3.1.1, 6.3.5.4
   L-Aspartate + ATP + Ammonium → AMP + L-Asparagine + H+ + Diphosphate  (cytosol)
   Genes: k141_108_324 or k141_50_69 or k141_55_13

9. L-aspartate oxidase, EC 1.4.3.16, 1.4.3.2
   L-Aspartate + H2O + O2 → Hydrogen peroxide + Ammonium + Oxaloacetate  (cytosol)
   Genes: k141_64_312

10. L-aspartase, EC 4.3.1.1
   L-Aspartate → Fumarate + Ammonium  (cytosol)
   Genes: k141_100_64

Subsystem: Alanine and Aspartate Metabolism